A KEGG organism pathway
Organism: Methanococcus maripaludis X1 (Prokaryotes > Archaea > Methanobacteriota > Methanococcus)
Projected from a reference pathway through KEGG orthologs, so not all of it need apply to this organism.

Reactions
Acetyl-CoA => Acetoacetyl-CoA. 2 Acetyl-CoA <=> CoA + Acetoacetyl-CoA (R00238, EC 2.3.1.9). Catalysed by acetyl-CoA C-acetyltransferase: GYY_06890.
Hydroxypyruvate => D-Glycerate. D-Glycerate + NAD+ <=> Hydroxypyruvate + NADH + H+ (R01388, EC 1.1.1.29). Catalysed by glycerate dehydrogenase: GYY_05055.
Glycine => Ammonia. Glycine + Tetrahydrofolate + NAD+ <=> 5,10-Methylenetetrahydrofolate + Ammonia + CO2 + NADH + H+ (R01221, EC 1.4.1.27). Catalysed by dihydrolipoyl dehydrogenase: GYY_07485.
(S)-Malate <=> Oxaloacetate. (S)-Malate + NAD+ <=> Oxaloacetate + NADH + H+ (R00342, EC 1.1.1.37). Catalysed by malate dehydrogenase: GYY_03235.
Glycolate <=> Glyoxylate. Glycolate + NAD+ <=> Glyoxylate + NADH + H+ (R00717, EC 1.1.1.29). Catalysed by glycerate dehydrogenase: GYY_05055.
L-Glutamate => L-Glutamine. ATP + L-Glutamate + Ammonia <=> ADP + Orthophosphate + L-Glutamine (R00253, EC 6.3.1.2). Catalysed by glutamine synthetase: GYY_06860.
Acetate => Acetyl-CoA. ATP + Acetate + CoA <=> AMP + Diphosphate + Acetyl-CoA (R00235, EC 6.2.1.1). Catalysed by acetyl-CoA synthetase: GYY_07205, GYY_00755.

Compounds on the reference map, across all species
Oxygen; CO2; Ammonia; Pyruvate; Acetyl-CoA; L-Glutamate; 2-Oxoglutarate; Hydrogen peroxide; Acetate; Oxaloacetate; Glycine; Succinate; Glyoxylate; Formate; L-Glutamine; L-Serine; Succinyl-CoA; Propanoyl-CoA; Glycerone phosphate; Butanoyl-CoA; (S)-Malate; Citrate; Glycolate; Hydroxypyruvate; 3-Phospho-D-glycerate; Oxalate; D-Glycerate; Glycolaldehyde; Isocitrate; Oxalyl-CoA; Acetoacetyl-CoA; cis-Aconitate; meso-Tartaric acid; 2-Phospho-D-glycerate; (S)-Methylmalonyl-CoA; Formyl-CoA; Crotonoyl-CoA; Pentanoyl-CoA; (R,R)-Tartaric acid; Dihydroxyfumarate; 2-Phosphoglycolate; 4-Hydroxy-2-oxoglutarate; 2-Hydroxy-3-oxopropanoate; D-Ribulose 1,5-bisphosphate; (R)-Methylmalonyl-CoA; Ethylene glycol; Mesaconate; 3-Ethylmalate; 3-Oxalomalate; 3-Propylmalate; Formyl phosphate; 2-Hydroxy-3-oxoadipate; 2-Hydroxy-3-oxosuccinate; trans-2,3-Epoxysuccinate; (R)-3-Hydroxybutanoyl-CoA; L-threo-3-Methylaspartate; L-Malyl-CoA; L-erythro-3-Methylmalyl-CoA; 2-Methylfumaryl-CoA; N-Formylderivatives; (2S)-Ethylmalonyl-CoA; (2S)-Methylsuccinyl-CoA; (2R)-Ethylmalonyl-CoA; D-Ribulose 1-phosphate

The pathway described above: Glyoxylate and dicarboxylate metabolism - Methanococcus maripaludis X1
KEGG pathway mmd00630
Class: Metabolism > Carbohydrate metabolism

Related pathways
Glycolysis / Gluconeogenesis; Citrate cycle (TCA cycle); Pentose phosphate pathway; Fatty acid degradation; Purine metabolism; Alanine, aspartate and glutamate metabolism; Glycine, serine and threonine metabolism; Pyruvate metabolism; Vitamin B6 metabolism; Nitrogen metabolism
